KBase model GCF_000219805.1: Pyrimidine metabolism
Organism: Weissella koreensis KACC 15510
52 reactions and 26 genes.
The model file names no subsystems; reactions are grouped by the subsystem or pathway that their identifiers have in BiGG, VMH, KEGG or MetaCyc, so a group may be only a fragment of its pathway.

1. ATP:CMP phosphotransferase, EC 2.7.4.14, 2.7.4.25
   ATP + CMP + H+ ⇌ ADP + CDP  (cytosol)
   Genes: cmk [WKK_RS06475]

2. 2'-Deoxycytidine diphosphate:oxidized-thioredoxin 2'-oxidoreductase, EC 1.17.4.1
   CDP + trdrd → H2O + dCDP + trdox  (cytosol)
   Genes: WKK_RS01135 and nrdF [WKK_RS01120] and nrdE [WKK_RS01125]

3. ATP:dCDP phosphotransferase, EC 2.7.4.6
   ATP + dCDP ⇌ ADP + dCTP  (cytosol)
   Genes: ndk [WKK_RS00330]

4. dCTP:cytidine 5'-phosphotransferase, EC 2.7.1.48
   dCTP + Cytidine ⇌ CMP + H+ + dCDP  (cytosol)
   Genes: udk [WKK_RS06650]

5. ATP:dCMP phosphotransferase, EC 2.7.4.14, 2.7.4.25
   ATP + H+ + dCMP ⇌ ADP + dCDP  (cytosol)
   Genes: cmk [WKK_RS06475]

6. dCTP:uridine 5'-phosphotransferase, EC 2.7.1.48
   Uridine + dCTP ⇌ H+ + UMP + dCDP  (cytosol)
   Genes: udk [WKK_RS06650]

7. dATP:uridine 5'-phosphotransferase, EC 2.7.1.48
   dATP + Uridine ⇌ H+ + UMP + dADP  (cytosol)
   Genes: udk [WKK_RS06650]

8. dTTP:uridine 5'-phosphotransferase, EC 2.7.1.48
   Uridine + TTP ⇌ H+ + UMP + dTDP  (cytosol)
   Genes: udk [WKK_RS06650]

9. UTP:uridine 5'-phosphotransferase, EC 2.7.1.48
   UTP + Uridine ⇌ UDP + H+ + UMP  (cytosol)
   Genes: udk [WKK_RS06650]

10. dGTP:uridine 5'-phosphotransferase, EC 2.7.1.48
   dGTP + Uridine ⇌ H+ + UMP + dGDP  (cytosol)
   Genes: udk [WKK_RS06650]

11. GTP:uridine 5'-phosphotransferase, EC 2.7.1.48
   GTP + Uridine ⇌ GDP + H+ + UMP  (cytosol)
   Genes: udk [WKK_RS06650]

12. ATP:uridine 5'-phosphotransferase, EC 2.7.1.48
   ATP + Uridine ⇌ ADP + H+ + UMP  (cytosol)
   Genes: udk [WKK_RS06650]

13. dUTP:uridine 5'-phosphotransferase, EC 2.7.1.48
   Uridine + dUTP ⇌ H+ + UMP + dUDP  (cytosol)
   Genes: udk [WKK_RS06650]

14. ITP:uridine 5'-phosphotransferase, EC 2.7.1.48
   ITP + Uridine ⇌ H+ + IDP + UMP  (cytosol)
   Genes: udk [WKK_RS06650]

15. ITP:cytidine 5'-phosphotransferase, EC 2.7.1.48
   ITP + Cytidine ⇌ CMP + H+ + IDP  (cytosol)
   Genes: cmk [WKK_RS06475]

16. dUTP:cytidine 5'-phosphotransferase, EC 2.7.1.48
   dUTP + Cytidine ⇌ CMP + H+ + dUDP  (cytosol)
   Genes: udk [WKK_RS06650]

17. ATP:dUDP phosphotransferase, EC 2.7.4.6
   ATP + dUDP ⇌ ADP + dUTP  (cytosol)
   Genes: ndk [WKK_RS00330]

18. dUTP nucleotidohydrolase, EC 3.6.1.19, 3.6.1.23
   H2O + dUTP → PPi + 2 H+ + dUMP  (cytosol)
   Genes: WKK_RS04680

19. ATP:deoxyuridine 5'-phosphotransferase, EC 2.7.1.21
   ATP + Deoxyuridine ⇌ ADP + H+ + dUMP  (cytosol)
   Genes: WKK_RS02920

20. 5,10-Methylenetetrahydrofolate:dUMP C-methyltransferase, EC 2.1.1.45
   5-10-Methylenetetrahydrofolate + dUMP → dTMP + Dihydrofolate  (cytosol)
   Genes: WKK_RS03925

21. ATP:thymidine 5'-phosphotransferase, EC 2.7.1.21
   ATP + Thymidine ⇌ ADP + H+ + dTMP  (cytosol)
   Genes: WKK_RS02920

22. ATP:dTMP phosphotransferase, EC 2.7.4.12, 2.7.4.13, 2.7.4.9
   ATP + H+ + dTMP ⇌ ADP + dTDP  (cytosol)
   Genes: tmk [WKK_RS04365]

23. dTTP:cytidine 5'-phosphotransferase, EC 2.7.1.48
   TTP + Cytidine ⇌ CMP + H+ + dTDP  (cytosol)
   Genes: udk [WKK_RS06650]

24. ATP:dTDP phosphotransferase, EC 2.7.4.6
   ATP + dTDP ⇌ ADP + TTP  (cytosol)
   Genes: ndk [WKK_RS00330]

25. dGTP:cytidine 5'-phosphotransferase, EC 2.7.1.48
   dGTP + Cytidine ⇌ CMP + H+ + dGDP  (cytosol)
   Genes: udk [WKK_RS06650]

26. dATP:cytidine 5'-phosphotransferase, EC 2.7.1.48
   dATP + Cytidine ⇌ CMP + H+ + dADP  (cytosol)
   Genes: udk [WKK_RS06650]

27. NADPH:oxidized-thioredoxin oxidoreductase, EC 1.6.4.5, 1.8.1.9
   NADPH + H+ + trdox ⇌ NADP + trdrd  (cytosol)
   Genes: trxB [WKK_RS05275] and trxB [WKK_RS06955] and trxB [WKK_RS03610] and WKK_RS02310

28. 2'-Deoxyuridine 5'-diphosphate:oxidized-thioredoxin 2'-oxidoreductase, EC 1.17.4.1
   UDP + trdrd → H2O + dUDP + trdox  (cytosol)
   Genes: WKK_RS01135 and nrdF [WKK_RS01120] and nrdE [WKK_RS01125]

29. ATP:CDP phosphotransferase, EC 2.7.4.6
   ATP + CDP ⇌ ADP + CTP  (cytosol)
   Genes: ndk [WKK_RS00330]

30. UTP:ammonia ligase(ADP-forming), EC 6.3.4.2
   ATP + NH3 + UTP ⇌ ADP + Phosphate + CTP + 2 H+  (cytosol)
   Genes: WKK_RS02395

31. dCMP aminohydrolase, EC 3.5.4.12
   H2O + H+ + dCMP → NH3 + dUMP  (cytosol)
   Genes: WKK_RS03920

32. GTP:cytidine 5'-phosphotransferase, EC 2.7.1.-, 2.7.1.48
   GTP + Cytidine ⇌ GDP + CMP + H+  (cytosol)
   Genes: udk [WKK_RS06650]

33. 2',3'-Cyclic CMP 3'-nucleotidohydrolase, EC 3.1.4.16
   H2O + 2',3'-Cyclic CMP → H+ + 3'-CMP  (cytosol)
   Genes: WKK_RS02260

34. 2',3'-Cyclic UMP 3'-nucleotidohydrolase, EC 3.1.4.16
   H2O + 2',3'-Cyclic UMP → H+ + 3'-UMP  (cytosol)
   Genes: WKK_RS02260

35. 5-Methylcytosine aminohydrolase, EC 3.5.4.1
   H2O + H+ + 5-Methylcytosine ⇌ NH3 + Thymine  (cytosol)
   Genes: codA [WKK_RS05145]

36. hydrogen-carbonate:L-glutamine amido-ligase (ADP-forming, carbamate-phosphorylating), EC 6.3.5.5
   H2O + 2 ATP + L-Glutamine + H2CO3 → 2 ADP + Phosphate + L-Glutamate + 2 H+ + Carbamoylphosphate  (cytosol)
   Genes: WKK_RS06350 and WKK_RS06345

37. Carbamoyl-phosphate:L-aspartate carbamoyltransferase, EC 2.1.3.2
   L-Aspartate + Carbamoylphosphate → Phosphate + H+ + N-Carbamoyl-L-aspartate  (cytosol)

38. (S)-Dihydroorotate amidohydrolase, EC 3.5.2.3
   H+ + N-Carbamoyl-L-aspartate → H2O + S-Dihydroorotate  (cytosol)

39. (S)-dihydroorotate:fumarate oxidoreductase, EC 1.3.3.1, 1.3.98.1
   O2 + S-Dihydroorotate → H2O2 + Orotate  (cytosol)

40. Orotidine-5'-phosphate:diphosphate phospho-alpha-D-ribosyl-transferase, EC 2.4.2.10
   PRPP + Orotate → PPi + H+ + Orotidylic acid  (cytosol)

41. orotidine-5'-phosphate carboxy-lyase (UMP-forming), EC 4.1.1.23
   H+ + Orotidylic acid → CO2 + UMP  (cytosol)

42. ATP:cytidine 5'-phosphotransferase, EC 2.7.1.-, 2.7.1.213, 2.7.1.48
   ATP + Cytidine ⇌ ADP + CMP + H+  (cytosol)
   Genes: udk [WKK_RS06650]

43. Uridine:phosphate alpha-D-ribosyltransferase, EC 2.4.2.2, 2.4.2.3
   Phosphate + Uridine ⇌ Uracil + Ribose 1-phosphate  (cytosol)
   Genes: WKK_RS04280

44. Cytosine aminohydrolase, EC 3.5.4.1
   H2O + H+ + Cytosine ⇌ NH3 + Uracil  (cytosol)
   Genes: codA [WKK_RS05145]

45. uracil hydro-lyase (adding D-ribose 5-phosphate;pseudouridine-5'-phosphate-forming), EC 3.2.-.-, 4.2.1.70
   Uracil + ribose-5-phosphate → H2O + Pseudouridine 5'-phosphate  (cytosol)
   Genes: (truB [WKK_RS05965] and truA [WKK_RS04345]) or (WKK_RS06335 and WKK_RS06455)

46. UMP:diphosphate phospho-alpha-D-ribosyltransferase, EC 2.4.2.9
   Uracil + PRPP → PPi + H+ + UMP  (cytosol)
   Genes: pyrR [WKK_RS06340] and upp [WKK_RS02895]

47. deoxyuridine:orthophosphate 2-deoxy-D-ribosyltransferase, EC 2.4.2.1, 2.4.2.23, 2.4.2.3
   Phosphate + Deoxyuridine ⇌ Uracil + deoxyribose-1-phosphate  (cytosol)
   Genes: deoD [WKK_RS04285] or WKK_RS04280

48. Cytidine:orthophosphate alpha-D-ribosyltransferase, EC 2.4.2.2
   Phosphate + Cytidine ⇌ Cytosine + Ribose 1-phosphate  (cytosol)
   Genes: WKK_RS04280

49. ATP:UDP phosphotransferase, EC 2.7.4.6
   ATP + UDP ⇌ ADP + UTP  (cytosol)
   Genes: ndk [WKK_RS00330]

50. UTP:L-glutamine amido-ligase (ADP-forming), EC 6.3.4.2
   H2O + ATP + L-Glutamine + UTP → ADP + Phosphate + L-Glutamate + CTP + 2 H+  (cytosol)
   Genes: WKK_RS02395

51. UTP:cytidine 5'-phosphotransferase, EC 2.7.1.48
   UTP + Cytidine ⇌ UDP + CMP + H+  (cytosol)
   Genes: udk [WKK_RS06650]

52. thymidine:phosphate deoxy-alpha-D-ribosyltransferase, EC 2.4.2.2, 2.4.2.4
   Phosphate + Thymidine → Thymine + deoxyribose-1-phosphate  (cytosol)